One subsystem of AGORA2 Pseudomonas putida B6 2, a genome-scale metabolic model of Pseudomonas putida B6 2, version 2.01: 3 reactions and 1 gene.
Reactions are grouped by the subsystem they have in other AGORA2 strains.

1. Myo-Inositol 1-Phosphatase, EC 3.1.3.25
   H2O + 1D-myo-inositol 1-phosphate(2-) -> myo-inositol + phosphate  (cytoplasm)
   Genes: KKK_RS28170

2. Myo-Inositol 3-Phosphatase, EC 3.1.3.25
   H2O + 1D-myo-inositol 3-phosphate(2-) -> myo-inositol + phosphate  (cytoplasm)
   Genes: KKK_RS28170

3. Myo-Inositol 4-Phosphatase, EC 3.1.3.25
   H2O + 1D-myo-inositol 4-phosphate(2-) -> myo-inositol + phosphate  (cytoplasm)
   Genes: KKK_RS28170

Subsystem: Inositol phosphate metabolism